Pyruvate metabolism in Collinsella intestinalis (metagenomic species pangenome msp_0946)
Subsystem of Gut microbiome atlas model msp_0946, a genome-scale metabolic model of Collinsella intestinalis (metagenomic species pangenome msp_0946). It holds 11 reactions.
The model file names no subsystems; reactions are grouped by the subsystem or pathway that their identifiers have in BiGG, VMH, KEGG or MetaCyc, so a group may be only a fragment of its pathway.

1. ATP:pyruvate,orthophosphate phosphotransferase, EC 2.7.9.1
   PPi + AMP + Phosphoenolpyruvate → ATP + Phosphate + Pyruvate + H+  (cytosol)

2. Acetyl-CoA:formate C-acetyltransferase, EC 2.3.1.54
   CoA + Pyruvate → Acetyl-CoA + Formate  (cytosol)

3. Acetyl-CoA hydrolase, EC 3.1.2.1
   H2O + Acetyl-CoA → CoA + Acetate + H+  (cytosol)

4. (S)-Malate:NADP+ oxidoreductase(oxaloacetate-decarboxylating), EC 1.1.1.38, 1.1.1.39, 1.1.1.40, 4.1.1.3
   NAD + L-Malate ⇌ NADH + CO2 + Pyruvate  (cytosol)

5. (S)-Malate:NADP+ oxidoreductase(oxaloacetate-decarboxylating), EC 1.1.1.38, 1.1.1.39, 1.1.1.40, 4.1.1.3
   NADP + L-Malate ⇌ NADPH + CO2 + Pyruvate  (cytosol)

6. (R)-Lactate:NAD+ oxidoreductase, EC 1.1.1.28
   NADH + Pyruvate + H+ → NAD + D-Lactate  (cytosol)

7. Acetyl phosphate phosphohydrolase, EC 3.6.1.7
   H2O + Acetylphosphate → Phosphate + Acetate + 2 H+  (cytosol)

8. Orthophosphate:oxaloacetate carboxyl-lyase (phosphorylating), EC 4.1.1.31
   H2O + CO2 + Phosphoenolpyruvate → Phosphate + Oxaloacetate + 2 H+  (cytosol)

9. Oxaloacetate carboxy-lyase, EC 4.1.1.3
   Oxaloacetate + H+ → CO2 + Pyruvate  (cytosol)

10. S-(2-Hydroxyacyl)glutathione hydrolase, EC 3.1.2.6
   H2O + (R)-S-Lactoylglutathione → GSH + H+ + D-Lactate  (cytosol)

11. NTP:pyruvate O2-phosphotransferase, EC 2.7.1.40
   Phosphoenolpyruvate + NDP → Pyruvate + NTP  (cytosol)